One subsystem of GCA_000018045.1 (dienerlab/2026_strain_course), a genome-scale metabolic model of an organism or community that the file does not name: 3 reactions and 4 genes.

1. 3-Oxopropanoate:NAD+ oxidoreductase (decarboxylating, CoA-acetylating), EC 1.2.1.18
   NAD + CoA + 3-Oxopropanoate → CO2 + NADH + Acetyl-CoA  (cytosol)
   Genes: CP000822_1_1231 or CP000822_1_1289 or CP000822_1_3325 or CP000822_1_3338

2. 3-Oxopropanoate:NADP+ oxidoreductase (decarboxylating, CoA-acetylating), EC 1.2.1.18
   NADP + CoA + 3-Oxopropanoate → CO2 + NADPH + Acetyl-CoA  (cytosol)
   Genes: CP000822_1_1231 or CP000822_1_1289 or CP000822_1_3325 or CP000822_1_3338

3. 3-oxopropanoate:NADP+ oxidoreductase (CoA-malonylating), EC 1.2.1.18
   NADP + CoA + 3-Oxopropanoate ⇌ H+ + NADPH + Malonyl-CoA  (cytosol)
   Genes: CP000822_1_1231 or CP000822_1_1289 or CP000822_1_3325 or CP000822_1_3338

Genes: CP000822_1_1231, CP000822_1_1289, CP000822_1_3325, CP000822_1_3338

Subsystem: beta-alanine degradation II